Propanoate metabolism in Escherichia coli O157 H7 str EC4045
Subsystem of AGORA2 Escherichia coli O157 H7 str EC4045, a genome-scale metabolic model of Escherichia coli O157 H7 str EC4045, version 2.01. It holds 11 reactions and 12 genes.

- Acetoacetate + ATP + CoA -> Acetoacetyl-CoA + AMP + Diphosphate in the cytosol. Acetoacetyl Coenzyme A:Acetate Coa-Transferase (EC 6.2.1.16), encoded by ECH7EC4045_RS02740 and unknown gene.
- Succinyl-CoA <-> (R)-methylmalonyl-CoA(5-) in the cytosol. Methylmalonyl-CoA mutase (EC 5.4.99.2), encoded by ECH7EC4045_RS20450.
- 2-Oxobutanoate + CoA -> Formate + Propanoyl-CoA in the cytosol. 2-Oxobutanoate formate lyase (EC 2.3.1.54), encoded by (ECH7EC4045_RS15215 or ECH7EC4045_RS19515) or ECH7EC4045_RS19515.
- H2O + Oxaloacetate + Propanoyl-CoA -> 2-methylcitrate(3-) + CoA + H+ in the cytosol. 2-Methylcitrate Synthase (EC 2.3.3.5), encoded by ECH7EC4045_RS11335.
- 2-methylcitrate(3-) -> (Z)-but-2-ene-1,2,3-tricarboxylate + H2O in the cytosol. 2-methylcitrate dehydratase (EC 4.2.1.79), encoded by ECH7EC4045_RS11330.
- (Z)-but-2-ene-1,2,3-tricarboxylate + H2O -> (2S,3R)-3-hydroxybutane-1,2,3-tricarboxylate in the cytosol. 2-methylisocitrate dehydratase (EC 4.2.1.99), no gene assigned.
- (2S,3R)-3-hydroxybutane-1,2,3-tricarboxylate <-> Pyruvate + Succinate in the cytosol. methylisocitrate lyase (EC 4.1.3.30), encoded by ECH7EC4045_RS11340.
- phosphate + Propanoyl-CoA -> CoA + Propanoyl phosphate in the cytosol. Phosphate acetyltransferase (EC 2.3.1.8), encoded by ECH7EC4045_RS23735.
- ADP + Propanoyl phosphate <-> ATP + Propionate in the cytosol. Propionate kinase (EC 2.7.2.1), encoded by (ECH7EC4045_RS19510 or ECH7EC4045_RS23740) or ECH7EC4045_RS19510.
- ATP + CoA + Propionate -> ADP + phosphate + Propanoyl-CoA in the cytosol. Acetate Coenzyme A Ligase (ADP-Forming) (EC 6.2.1.13), encoded by ECH7EC4045_RS11325 and ECH7EC4045_RS14520.
- ATP + CoA + Propionate -> AMP + Propanoyl-CoA + Diphosphate in the cytosol. Acetyl Coenzyme A Synthase (Propionate) (EC 6.2.1.17), encoded by ECH7EC4045_RS11325.

Genes: ECH7EC4045_RS02740, ECH7EC4045_RS11325, ECH7EC4045_RS14520, ECH7EC4045_RS11330, ECH7EC4045_RS11340, ECH7EC4045_RS11335, ECH7EC4045_RS20450, ECH7EC4045_RS15215, ECH7EC4045_RS19515, ECH7EC4045_RS19510, ECH7EC4045_RS23740, ECH7EC4045_RS23735